AGORA2 Staphylococcus capitis CR0101: Tryptophan metabolism
Organism: Staphylococcus capitis CR0101
9 reactions and 11 genes.

- 2 Acetyl-CoA <-> Acetoacetyl-CoA + CoA in the cytosol. Acetyl Coenzyme A C-Acetyltransferase (EC 2.3.1.9), encoded by (g.209242.CDS.813 or g.209242.CDS.1254) or (g.209242.CDS.1254 or g.209242.CDS.813).
- chorismate + L-glutamine -> anthranilate + L-glutamate + H+ + Pyruvate in the cytosol. anthranilate synthase (EC 4.1.3.27), encoded by g.209242.CDS.421 and g.209242.CDS.116.
- anthranilate + 5-Phospho-alpha-D-ribose 1-diphosphate -> Diphosphate + N-(5-Phospho-D-ribosyl)anthranilate in the cytosol. anthranilate phosphoribosyltransferase (EC 2.4.2.18), encoded by g.209242.CDS.165.
- N-(5-Phospho-D-ribosyl)anthranilate <-> 1-(2-Carboxyphenylamino)-1-deoxy-D-ribulose 5-phosphate in the cytosol. phosphoribosylanthranilate isomerase (EC 5.3.1.24), encoded by g.209242.CDS.959.
- 1-(2-Carboxyphenylamino)-1-deoxy-D-ribulose 5-phosphate + H+ -> C-(3-Indolyl)-glycerol 3-phosphate + CO2 + H2O in the cytosol. indole-3-glycerol-phosphate synthase (EC 4.1.1.48), encoded by g.209242.CDS.661.
- C-(3-Indolyl)-glycerol 3-phosphate + L-serine -> Glyceraldehyde 3-phosphate + H2O + L-tryptophan in the cytosol. tryptophan synthase (indoleglycerol phosphate) (EC 4.2.1.20), encoded by ((g.209242.CDS.145 or g.209242.CDS.853) and g.209242.CDS.128) or g.209242.CDS.155.
- C-(3-Indolyl)-glycerol 3-phosphate -> Glyceraldehyde 3-phosphate + Indole in the cytosol. tryptophan synthase (indoleglycerol phosphate) (EC 4.1.2.8, 4.2.1.20), encoded by (g.209242.CDS.128 and (g.209242.CDS.853 or g.209242.CDS.145)) or g.209242.CDS.155.
- Indole + L-serine -> H2O + L-tryptophan in the cytosol. tryptophan synthase (indole) (EC 4.2.1.122, 4.2.1.20), encoded by (g.209242.CDS.128 and (g.209242.CDS.853 or g.209242.CDS.145)) or g.209242.CDS.155.
- chorismate + Ammonium -> anthranilate + H2O + H+ + Pyruvate in the cytosol. anthranilate synthase 2 (EC 4.1.3.27), encoded by g.209242.CDS.116 and g.209242.CDS.421.

Genes: g.209242.CDS.813, g.209242.CDS.1254, g.209242.CDS.165, g.209242.CDS.421, g.209242.CDS.116, g.209242.CDS.661, g.209242.CDS.959, g.209242.CDS.145, g.209242.CDS.853, g.209242.CDS.128, g.209242.CDS.155